# Cardiolipin Biosynthesis CL(16:0/16:0/16:0/a-17:0) (SMP0636768)

Organism: Rattus norvegicus
Category: Metabolite Pathway / Metabolic
Propagated by homology from SMP0205885

## Description
Cardiolipin (CL) is an important component of the inner mitochondrial membrane where it constitutes about 20% of the total lipid composition. It is essential for the optimal function of numerous enzymes that are involved in mitochondrial energy metabolism (Wikipedia). Cardiolipin biosynthesis occurs mainly in the mitochondria, but there also exists an alternative synthesis route for CDP-diacylglycerol that takes place in the endoplasmic reticulum. This second route may supplement this pathway. All membrane-localized enzymes are coloured dark green in the image. First, dihydroxyacetone phosphate (or glycerone phosphate) from glycolysis is used by the cytosolic enzyme glycerol-3-phosphate dehydrogenase [NAD(+)] to synthesize sn-glycerol 3-phosphate. Second, the mitochondrial outer membrane enzyme glycerol-3-phosphate acyltransferase esterifies an acyl-group to the sn-1 position of sn-glycerol 3-phosphate to form 1-acyl-sn-glycerol 3-phosphate (lysophosphatidic acid or LPA). Third, the enzyme 1-acyl-sn-glycerol-3-phosphate acyltransferase converts LPA into phosphatidic acid (PA or 1,2-diacyl-sn-glycerol 3-phosphate) by esterifying an acyl-group to the sn-2 position of the glycerol backbone. PA is then transferred to the inner mitochondrial membrane to continue cardiolipin synthesis. Fourth, magnesium-dependent phosphatidate cytidylyltransferase catalyzes the conversion of PA into CDP-diacylglycerol. Fifth, CDP-diacylglycerol--glycerol-3-phosphate 3-phosphatidyltransferase synthesizes phosphatidylglycerophosphate (PGP). Sixth, phosphatidylglycerophosphatase and protein-tyrosine phosphatase dephosphorylates PGP to form phosphatidylglycerol (PG). Last, cardiolipin synthase catalyzes the synthesis of cardiolipin by transferring a phosphatidyl group from a second CDP-diacylglycerol to PG. It requires a divalent metal cation cofactor.

## References
PMID 15057822, PMID 22673903, PMID 15489334, PMID 15632090